Exchange and demand reactions in an organism or community that the file does not name
Subsystem of iNJ661_middlebrook_ficha2 (rocobull/Trabalho_BS_Grupo1), a genome-scale metabolic model of an organism or community that the file does not name. It holds 37 reactions.

Boundary reactions, extracellular, leaves the system: acetyl-cystine-bimane; beta-Alanine; D-Alanine; L-Alanine; D-Arabinose; L-Arabinose; L-Arginine; L-Asparagine; L-Aspartate; ATP; bimane; L-Histidine; Indole-3-acetaldehyde; L-Isoleucine; L-Lactate; L-Leucine; L-Lysine; L-Malate; Maltoheptaose; L-Methionine; phthiocerol dimycocerosate A (Mtb); phenol palmitic acid; L-Phenylalanine; phenol phthiocerol dimycocerosate (Mtb); L-Proline; D-Ribose; D-Serine; L-Serine; L-tartrate; L-Threonine; L-Tryptophan; L-Tyrosine; L-Valine; D-Xylose.

Boundary reactions, extracellular, both ways: D-Glucose; L-Glutamate; carbonic acid.